Model Exported from COBRA Toolbox (beggi9/ElAA4): Inorganic Ion Transport and Metabolism
Organism: an organism or community that the file does not name
24 reactions and 29 genes.

1. Calcium (Ca+2) transport out via proton antiport (periplasm)
   H+ [periplasm] + Calcium [cytoplasm] → H+ [cytoplasm] + Calcium [periplasm]
   Genes: COBRAProtein357 [BUE86_RS01340]

2. Calcium / sodium antiporter (1:1)
   Sodium [periplasm] + Calcium [cytoplasm] ⇌ Sodium [cytoplasm] + Calcium [periplasm]
   Genes: COBRAProtein360 [BUE86_RS17155]

3. Copper transport in via permease (no H+)
   Copper [periplasm] → Copper [cytoplasm]
   Genes: COBRAProtein369 [BUE86_RS17995]

4. Magnesium (+2) transport in via diffusion
   Magnesium [periplasm] → Magnesium [cytoplasm]
   Genes: COBRAProtein407 [BUE86_RS15305]

5. Molybdate transport via ABC system (periplasm), EC 3.6.3.29
   H2O [cytoplasm] + ATP [cytoplasm] + Molybdate [periplasm] → H+ [cytoplasm] + ADP [cytoplasm] + Phosphate [cytoplasm] + Molybdate [cytoplasm]
   Genes: (COBRAProtein925 [BUE86_RS07655] and COBRAProtein924 [BUE86_RS07650] and COBRAProtein926 [BUE86_RS07660]) or (COBRAProtein931 [BUE86_RS20825] and COBRAProtein930 [BUE86_RS20820] and COBRAProtein929 [BUE86_RS20815] and COBRAProtein927 [BUE86_RS14825]) or (COBRAProtein931 [BUE86_RS20825] and COBRAProtein930 [BUE86_RS20820] and COBRAProtein928 [BUE86_RS20810] and COBRAProtein929 [BUE86_RS20815])

6. Sodium transport out via proton antiport (cytoplasm to periplasm)
   H+ [periplasm] + Sodium [cytoplasm] → H+ [cytoplasm] + Sodium [periplasm]
   Genes: COBRAProtein825 [BUE86_RS07205] or COBRAProtein357 [BUE86_RS01340]

7. Ammonia reversible transport (periplasm)
   Ammonium [periplasm] ⇌ Ammonium [cytoplasm]
   Genes: COBRAProtein974 [BUE86_RS09470]

8. Phosphate reversible transport via symport (periplasm)
   H+ [periplasm] + Phosphate [periplasm] → H+ [cytoplasm] + Phosphate [cytoplasm]
   Genes: COBRAProtein1074 [BUE86_RS15660]

9. Phosphate export via facillated diffusion (periplasm)
   Phosphate [cytoplasm] → Phosphate [periplasm]
   Genes: COBRAProtein1075 [BUE86_RS13095]

10. Sulfate transport in via proton symport (periplasm to cytoplasm)
   Sulfate [periplasm] + H+ [periplasm] → H+ [cytoplasm] + Sulfate [cytoplasm]
   Genes: COBRAProtein1197 [BUE86_RS20870]

11. O2 transport via diffusion (periplasm)
   O2 [periplasm] ⇌ O2 [cytoplasm]

12. Cadmium (Cd+2) transport out via proton antiport (periplasm)
   H+ [periplasm] + Cadmium [cytoplasm] → H+ [cytoplasm] + Cadmium [periplasm]
   Genes: COBRAProtein368 [BUE86_RS14815] or COBRAProtein367 [BUE86_RS07720]

13. Cadmium (+2) transport in via permease (no H+)
   Cadmium [periplasm] → Cadmium [cytoplasm]
   Genes: COBRAProtein369 [BUE86_RS17995]

14. Cobalt (Co+2) transport out via proton antiport (periplasm)
   H+ [periplasm] + Co2+ [cytoplasm] → H+ [cytoplasm] + Co2+ [periplasm]
   Genes: COBRAProtein367 [BUE86_RS07720] or COBRAProtein368 [BUE86_RS14815]

15. Cobalt transport in via permease (no H+)
   Co2+ [periplasm] → Co2+ [cytoplasm]
   Genes: COBRAProtein369 [BUE86_RS17995] or COBRAProtein407 [BUE86_RS15305]

16. Iron (Fe+2) transport out via proton antiport (periplasm)
   H+ [periplasm] + Fe2+ [cytoplasm] → H+ [cytoplasm] + Fe2+ [periplasm]
   Genes: COBRAProtein368 [BUE86_RS14815]

17. Iron (+2) transport in via permease (no H+)
   Fe2+ [periplasm] → Fe2+ [cytoplasm]
   Genes: COBRAProtein369 [BUE86_RS17995]

18. Potassium transport in via proton symport (periplasm)
   H+ [periplasm] + Potassium [periplasm] → H+ [cytoplasm] + Potassium [cytoplasm]
   Genes: (COBRAProtein820 [BUE86_RS02030] and COBRAProtein822 [BUE86_RS15455] and COBRAProtein823 [BUE86_RS16670]) or (COBRAProtein820 [BUE86_RS02030] and COBRAProtein823 [BUE86_RS16670] and COBRAProtein824 [BUE86_RS18140]) or COBRAProtein821 [BUE86_RS14465]

19. Potassium transport out via proton antiport (periplasm)
   H+ [periplasm] + Potassium [cytoplasm] → H+ [cytoplasm] + Potassium [periplasm]
   Genes: COBRAProtein827 [BUE86_RS16430] or COBRAProtein826 [BUE86_RS10990] or COBRAProtein357 [BUE86_RS01340] or COBRAProtein825 [BUE86_RS07205]

20. Manganese (Mn+2) transport out via proton antiport (periplasm)
   H+ [periplasm] + Manganese [cytoplasm] → H+ [cytoplasm] + Manganese [periplasm]
   Genes: COBRAProtein368 [BUE86_RS14815] or COBRAProtein367 [BUE86_RS07720]

21. Manganese transport in via permease (no H+)
   Manganese [periplasm] → Manganese [cytoplasm]
   Genes: COBRAProtein369 [BUE86_RS17995]

22. Zinc (Zn+2) transport out via proton antiport (periplasm)
   H+ [periplasm] + Zinc [cytoplasm] → H+ [cytoplasm] + Zinc [periplasm]
   Genes: COBRAProtein368 [BUE86_RS14815] or COBRAProtein367 [BUE86_RS07720]

23. Zinc transport in via permease (no H+)
   Zinc [periplasm] → Zinc [cytoplasm]
   Genes: COBRAProtein369 [BUE86_RS17995]

24. Zinc (Zn+2) transport via ABC system (periplasm), EC 3.6.3.5
   H2O [cytoplasm] + ATP [cytoplasm] + Zinc [periplasm] → H+ [cytoplasm] + ADP [cytoplasm] + Phosphate [cytoplasm] + Zinc [cytoplasm]
   Genes: COBRAProtein1312 [BUE86_RS00425] and COBRAProtein1311 [BUE86_RS00420] and COBRAProtein1313 [BUE86_RS00430]

Genes: COBRAProtein357, COBRAProtein360, COBRAProtein368, COBRAProtein367, COBRAProtein369, COBRAProtein407, COBRAProtein820, COBRAProtein822, COBRAProtein823, COBRAProtein824, COBRAProtein821, COBRAProtein827, COBRAProtein826, COBRAProtein825, COBRAProtein925, COBRAProtein924, COBRAProtein926, COBRAProtein931, COBRAProtein930, COBRAProtein929, COBRAProtein927, COBRAProtein928, COBRAProtein974, COBRAProtein1074, COBRAProtein1075, COBRAProtein1197, COBRAProtein1312, COBRAProtein1311, COBRAProtein1313